KBase model GCF_001027545.1: Reactions with no subsystem (part 1 of 2)
Organism: Endomicrobium proavitum
198 reactions and 144 genes.

- ATP + CoA + fa6 -> PPi + AMP + fa6coa in the cytosol. FACOAL160(ISO) (EC 6.2.1.3), encoded by Epro_RS06285 and Epro_RS06280.
- fa6coa + 1-isohexadecanoyl-sn-glycerol 3-phosphate -> CoA + H+ + 1,2-diisohexadecanoyl-sn-glycerol 3-phosphate in the cytosol. isohexadecanoyl-1-acylglycerol-3-phosphate O-acyltransferase (EC 2.3.1.51), encoded by Epro_RS06570.
- CTP + 1,2-diisohexadecanoyl-sn-glycerol 3-phosphate <-> PPi + H+ + CDP-1,2-diisohexadecanoylglycerol in the cytosol. isohexadecanoyl-phosphatidate cytidylyltransferase (EC 2.7.7.41), encoded by Epro_RS01410.
- L-Serine + CDP-1,2-diisohexadecanoylglycerol -> CMP + 2 H+ + Diisohexadecanoylphosphatidylserine in the cytosol. isohexadecanoyl-CDPdiacylglycerol-serine O-phosphatidyltransferase (EC 2.7.8.8), encoded by Epro_RS02580.
- 2 H+ + Diisohexadecanoylphosphatidylserine <-> CO2 + Diisohexadecanoylphosphatidylethanolamine in the cytosol. isohexadecanoyl-phosphatidylserine decarboxylase (EC 4.1.1.65), encoded by Epro_RS02575.
- Glycerol-3-phosphate + CDP-1,2-diisohexadecanoylglycerol <-> CMP + Diisohexadecanoylphosphatidylglycerophosphate in the cytosol. isohexadecanoyl-CDPdiacylglycerol:sn-glycerol-3-phosphate 3-phosphatidyltransferase (EC 2.7.8.5), encoded by Epro_RS02960.
- H2O + Diisohexadecanoylphosphatidylglycerophosphate -> Phosphate + H+ + Diisohexadecanoylphosphatidylglycerol in the cytosol. isohexadecanoyl-Phosphatidylglycerophosphate phosphohydrolase (EC 3.1.3.27), encoded by Epro_RS02955.
- 2 Diisohexadecanoylphosphatidylglycerol <-> Glycerol + Isohexadecanoylcardiolipin (B. subtilis) in the cytosol. isohexadecanoyl-cardiolipin synthase, encoded by Epro_RS06470.
- 2 Phosphatidylglycerol dioctadecanoyl <-> Glycerol + Stearoylcardiolipin (B. subtilis) in the cytosol. stearoyl-cardiolipin synthase, encoded by Epro_RS06470.
- 2 Diisoheptadecanoylphosphatidylglycerol <-> Glycerol + Isoheptadecanoylcardiolipin (B. subtilis) in the cytosol. isoheptadecanoyl-cardiolipin synthase, encoded by Epro_RS06470.
- 2 Dianteisoheptadecanoylphosphatidylglycerol <-> Glycerol + Anteisoheptadecanoylcardiolipin (B. subtilis) in the cytosol. anteisoheptadecanoyl-cardiolipin synthase, encoded by Epro_RS06470.
- 2 Phosphatidylglycerol ditetradecanoyl <-> Glycerol + Myristoylcardiolipin (B. subtilis) in the cytosol. myristoyl-cardiolipin synthase, encoded by Epro_RS06470.
- 2 Diisopentadecanoylphosphatidylglycerol <-> Glycerol + Isopentadecanoylcardiolipin (B. subtilis) in the cytosol. isopentadecanoyl-cardiolipin synthase, encoded by Epro_RS06470.
- 2 Phosphatidylglycerol dihexadecanoyl <-> Glycerol + Palmitoylcardiolipin (B. subtilis) in the cytosol. palmitoyl-cardiolipin synthase, encoded by Epro_RS06470.
- 2 Diisotetradecanoylphosphatidylglycerol <-> Glycerol + Isotetradecanoylcardiolipin (B. subtilis) in the cytosol. isotetradecanoyl-cardiolipin synthase, encoded by Epro_RS06470.
- 2 Dianteisopentadecanoylphosphatidylglycerol <-> Glycerol + Anteisopentadecanoylcardiolipin (B. subtilis) in the cytosol. anteisopentadecanoyl-cardiolipin synthase, encoded by Epro_RS06470.
- 35.5403 H2O + 40.1102 ATP + 0.00309647 NAD + 0.00309647 NADP + 0.00309647 CoA + 0.00309647 FAD + 0.00309647 Pyridoxal phosphate + 0.00309647 S-Adenosyl-L-methionine + 0.219088 L-Glutamate + 0.00309647 Heme + 0.00309647 Mn2+ + 0.50987 Glycine + 0.00309647 Zn2+ + 0.427934 L-Alanine + 0.135407 GTP + 0.285438 L-Lysine + 0.200831 L-Aspartate + 0.00309647 GSH + 0.00309647 Sulfate + 0.246697 L-Arginine + 0.0841036 CTP + 0.219088 L-Glutamine + 0.179456 L-Serine + 0.00309647 TPP + 0.00309647 Cu2+ + 0.127801 L-Methionine + 0.0908319 UTP + 0.00309647 Ca2+ + 0.0472019 L-Tryptophan + 0.154519 L-Phenylalanine + 0.120677 L-Tyrosine + 0.0761465 L-Cysteine + 0.00309647 Tetrahydrofolate + 0.00309647 Cl- + 0.375389 L-Leucine + 0.0194512 dATP + 0.00309647 Putrescine + 0.0792636 L-Histidine + 0.184355 L-Proline + 0.200831 L-Asparagine + 0.00309647 Co2+ + 0.352233 L-Valine + 0.211073 L-Threonine + 0.00309647 Calomide + 0.00309647 10-Formyltetrahydrofolate + 0.00309647 K+ + 0.00309647 Riboflavin + 0.0125936 dGTP + 0.00309647 Mg + 0.00309647 Spermidine + 0.241799 L-Isoleucine + 0.00309647 5-Methyltetrahydrofolate + 0.0125936 dCTP + 0.0194512 TTP + 0.00309647 Siroheme + 0.0250106 Bactoprenyl diphosphate + 0.00309647 Fe2+ + 0.00309647 fe3 + 0.00309647 ACP + 0.00309647 2-Demethylmenaquinone 8 + 0.0250106 core oligosaccharide lipid A + 0.00309647 Menaquinone 8 + 0.010648 phosphatidylethanolamine dioctadecanoyl + 0.010648 Phosphatidylglycerol dioctadecanoyl + 0.00309647 Ubiquinone-8 + 0.0250106 Peptidoglycan polymer (n subunits) + 0.010648 Diisoheptadecanoylphosphatidylethanolamine + 0.010648 Dianteisoheptadecanoylphosphatidylethanolamine + 0.010648 Diisoheptadecanoylphosphatidylglycerol + 0.010648 Dianteisoheptadecanoylphosphatidylglycerol + 0.010648 Stearoylcardiolipin (B. subtilis) + 0.010648 Isoheptadecanoylcardiolipin (B. subtilis) + 0.010648 Anteisoheptadecanoylcardiolipin (B. subtilis) + Protein biosynthesis + DNA replication + RNA transcription -> 40 ADP + 39.9969 Phosphate + 0.484608 PPi + 40 H+ + 0.00309647 Dimethylbenzimidazole + 0.00309647 Cobinamide + Biomass + 0.00309647 apo-ACP + 0.0250106 Peptidoglycan polymer (n-1 subunits) in the cytosol. GramNegativeBiomass auto biomass, no gene assigned.
- Undecaprenyl-diphospho-N-acetylmuramoyl--N-acetylglucosamine-L-ala-D-glu-meso-2-6-diaminopimeloyl-D-ala-D-ala + Peptidoglycan polymer (n-1 subunits) <-> Bactoprenyl diphosphate + Peptidoglycan polymer (n subunits) in the cytosol. Peptidoglycan subunit synthesis, encoded by Epro_RS01935 and Epro_RS04590.
- Glycerol-3-phosphate + fa6coa -> CoA + 1-isohexadecanoyl-sn-glycerol 3-phosphate in the cytosol. isohexadecanoyl-glycerol-3-phosphate O-acyltransferase (EC 2.3.1.15), encoded by Epro_RS01820 and Epro_RS02785.
- CoA + 2 H+ + 14-methyl-pentadecanoyl-ACP <-> fa6coa + ACP in the cytosol. 14-methyl-pentadecanoyl-ACP:[acyl-carrier-protein] transferase (EC 2.3.1.0), encoded by Epro_RS01830.
- CoA + Myristoyl-ACP <-> Myristoyl-CoA + ACP in the cytosol. [Acyl-carrier-protein] acetyltransferase, encoded by Epro_RS01830.
- Glycerol-3-phosphate + Myristoyl-CoA -> CoA + 1-tetradecanoyl-sn-glycerol 3-phosphate in the cytosol. myristoyl-glycerol-3-phosphate O-acyltransferase (EC 2.3.1.15), encoded by Epro_RS01820 and Epro_RS02785.
- H+ + Myristoyl-CoA + 1-tetradecanoyl-sn-glycerol 3-phosphate -> CoA + 1,2-ditetradecanoyl-sn-glycerol 3-phosphate in the cytosol. myristoyl-1-acylglycerol-3-phosphate O-acyltransferase (EC 2.3.1.51), encoded by Epro_RS06570.
- CoA + H+ + Octodecanoyl-ACP <-> strcoa + ACP in the cytosol. stearyl-ACP:[acyl-carrier-protein] transferase (EC 2.3.1.3), encoded by Epro_RS01830.
- H+ + strcoa + 1-octadecanoyl-sn-glycerol 3-phosphate -> CoA + 1,2-dioctadecanoyl-sn-glycerol 3-phosphate in the cytosol. stearoyl-1-acylglycerol-3-phosphate O-acyltransferase (EC 2.3.1.51), encoded by Epro_RS06570.
- CoA + 2 H+ + 13-methyl-tetra-decanoyl-ACP <-> fa3coa + ACP in the cytosol. 13-methyl-tetra-decanoyl-ACP:[acyl-carrier-protein] transferase (EC 2.3.1.0), encoded by Epro_RS01830.
- Glycerol-3-phosphate + fa3coa -> CoA + 1-isopentadecanoyl-sn-glycerol 3-phosphate in the cytosol. isopentadecanoyl-glycerol-3-phosphate O-acyltransferase (EC 2.3.1.15), encoded by Epro_RS01820 and Epro_RS02785.
- fa3coa + 1-isopentadecanoyl-sn-glycerol 3-phosphate -> CoA + H+ + 1,2-diisopentadecanoyl-sn-glycerol 3-phosphate in the cytosol. isopentadecanoyl-1-acylglycerol-3-phosphate O-acyltransferase (EC 2.3.1.51), encoded by Epro_RS06570.
- CTP + 1,2-diisopentadecanoyl-sn-glycerol 3-phosphate <-> PPi + H+ + CDP-1,2-diisopentadecanoylglycerol in the cytosol. isopentadecanoyl-phosphatidate cytidylyltransferase (EC 2.7.7.41), encoded by Epro_RS01410.
- Glycerol-3-phosphate + CDP-1,2-diisopentadecanoylglycerol <-> CMP + Diisopentadecanoylphosphatidylglycerophosphate in the cytosol. isopentadecanoyl-CDPdiacylglycerol:sn-glycerol-3-phosphate 3-phosphatidyltransferase (EC 2.7.8.5), encoded by Epro_RS02960.
- H2O + Diisopentadecanoylphosphatidylglycerophosphate -> Phosphate + H+ + Diisopentadecanoylphosphatidylglycerol in the cytosol. isopentadecanoyl-Phosphatidylglycerophosphate phosphohydrolase (EC 3.1.3.27), encoded by Epro_RS02955.
- L-Serine + CDP-1,2-diisopentadecanoylglycerol -> CMP + 2 H+ + Diisopentadecanoylphosphatidylserine in the cytosol. isopentadecanoyl-CDPdiacylglycerol-serine O-phosphatidyltransferase (EC 2.7.8.8), encoded by Epro_RS02580.
- 2 H+ + Diisopentadecanoylphosphatidylserine <-> CO2 + Diisopentadecanoylphosphatidylethanolamine in the cytosol. isopentadecanoyl-phosphatidylserine decarboxylase (EC 4.1.1.65), encoded by Epro_RS02575.
- 2-Methylbutyryl-CoA + ACP <-> CoA + H+ + 2-methylbutyryl-ACP in the cytosol. 2-methylbutanoyl-CoA:[acyl-carrier-protein] transferase (EC 2.3.1.0), encoded by Epro_RS01830.
- Malonyl-acyl-carrierprotein- + 2-methylbutyryl-ACP -> CO2 + ACP + 4-methyl-3-oxo-hexanoyl-ACP in the cytosol. 4-methyl-3-oxo-hexanoyl-ACP:malonyl-[acyl-carrier-protein] C-acyltransferase (decarboxylating) (EC 2.3.1.0), encoded by Epro_RS04885 and Epro_RS01825 and Epro_RS04815 and Epro_RS01845.
- Isobutyryl-CoA + ACP <-> CoA + H+ + isobutyryl-ACP in the cytosol. 2-methylpropionyl-CoA:[acyl-carrier-protein] transferase (EC 2.3.1.0), encoded by Epro_RS01830.
- Malonyl-acyl-carrierprotein- + isobutyryl-ACP -> CO2 + ACP + 4-methyl-3-oxo-pentanoyl-ACP in the cytosol. 2-methylpropionyl-ACP:malonyl-[acyl-carrier-protein] C-acyltransferase (decarboxylating) (EC 2.3.1.0), encoded by Epro_RS04885 and Epro_RS01825 and Epro_RS04815 and Epro_RS01845.
- CoA + 2 H+ + 14-methyl-hexa-decanoyl-ACP <-> fa12coa + ACP in the cytosol. 14-methyl-hexa-decanoyl-ACP:[acyl-carrier-protein] transferase (EC 2.3.1.0), encoded by Epro_RS01830.
- fa12coa + 1-anteisoheptadecanoyl-sn-glycerol 3-phosphate -> CoA + H+ + 1,2-dianteisoheptadecanoyl-sn-glycerol 3-phosphate in the cytosol. anteisoheptadecanoyl-1-acylglycerol-3-phosphate O-acyltransferase (EC 2.3.1.51), encoded by Epro_RS06570.
- CTP + 1,2-dianteisoheptadecanoyl-sn-glycerol 3-phosphate <-> PPi + H+ + CDP-1,2-dianteisoheptadecanoylglycerol in the cytosol. anteisoheptadecanoyl-phosphatidate cytidylyltransferase (EC 2.7.7.41), encoded by Epro_RS01410.
- L-Serine + CDP-1,2-dianteisoheptadecanoylglycerol -> CMP + 2 H+ + Dianteisoheptadecanoylphosphatidylserine in the cytosol. anteisoheptadecanoyl-CDPdiacylglycerol-serine O-phosphatidyltransferase (EC 2.7.8.8), encoded by Epro_RS02580.
- 2 H+ + Dianteisoheptadecanoylphosphatidylserine <-> CO2 + Dianteisoheptadecanoylphosphatidylethanolamine in the cytosol. anteisoheptadecanoyl-phosphatidylserine decarboxylase (EC 4.1.1.65), encoded by Epro_RS02575.
- Glycerol-3-phosphate + CDP-1,2-dianteisoheptadecanoylglycerol <-> CMP + Dianteisoheptadecanoylphosphatidylglycerophosphate in the cytosol. anteisoheptadecanoyl-CDPdiacylglycerol:sn-glycerol-3-phosphate 3-phosphatidyltransferase (EC 2.7.8.5), encoded by Epro_RS02960.
- H2O + Dianteisoheptadecanoylphosphatidylglycerophosphate -> Phosphate + H+ + Dianteisoheptadecanoylphosphatidylglycerol in the cytosol. anteisoheptadecanoyl-Phosphatidylglycerophosphate phosphohydrolase (EC 3.1.3.27), encoded by Epro_RS02955.
- Glycerol-3-phosphate + fa12coa -> CoA + 1-anteisoheptadecanoyl-sn-glycerol 3-phosphate in the cytosol. anteisoheptadecanoyl-glycerol-3-phosphate O-acyltransferase (EC 2.3.1.15), encoded by Epro_RS01820 and Epro_RS02785.
- CoA + 2 H+ + 12-methyl-tetra-decanoyl-ACP <-> fa4coa + ACP in the cytosol. 12-methyl-tetra-decanoyl-ACP:[acyl-carrier-protein] transferase (EC 2.3.1.0), encoded by Epro_RS01830.
- Glycerol-3-phosphate + fa4coa -> CoA + 1-anteisopentadecanoyl-sn-glycerol 3-phosphate in the cytosol. anteisopentadecanoyl-glycerol-3-phosphate O-acyltransferase (EC 2.3.1.15), encoded by Epro_RS01820 and Epro_RS02785.
- fa4coa + 1-anteisopentadecanoyl-sn-glycerol 3-phosphate -> CoA + H+ + 1,2-dianteisopentadecanoyl-sn-glycerol 3-phosphate in the cytosol. anteisopentadecanoyl-1-acylglycerol-3-phosphate O-acyltransferase (EC 2.3.1.51), encoded by Epro_RS06570.
- CTP + 1,2-dianteisopentadecanoyl-sn-glycerol 3-phosphate <-> PPi + H+ + CDP-1,2-dianteisopentadecanoylglycerol in the cytosol. anteisopentadecanoyl-phosphatidate cytidylyltransferase (EC 2.7.7.41), encoded by Epro_RS01410.
- L-Serine + CDP-1,2-dianteisopentadecanoylglycerol -> CMP + 2 H+ + Dianteisopentadecanoylphosphatidylserine in the cytosol. anteisopentadecanoyl-CDPdiacylglycerol-serine O-phosphatidyltransferase (EC 2.7.8.8), encoded by Epro_RS02580.
- 2 H+ + Dianteisopentadecanoylphosphatidylserine <-> CO2 + Dianteisopentadecanoylphosphatidylethanolamine in the cytosol. anteisopentadecanoyl-phosphatidylserine decarboxylase (EC 4.1.1.65), encoded by Epro_RS02575.
- Glycerol-3-phosphate + CDP-1,2-dianteisopentadecanoylglycerol <-> CMP + Dianteisopentadecanoylphosphatidylglycerophosphate in the cytosol. anteisopentadecanoyl-CDPdiacylglycerol:sn-glycerol-3-phosphate 3-phosphatidyltransferase (EC 2.7.8.5), encoded by Epro_RS02960.
- H2O + Dianteisopentadecanoylphosphatidylglycerophosphate -> Phosphate + H+ + Dianteisopentadecanoylphosphatidylglycerol in the cytosol. anteisopentadecanoyl-Phosphatidylglycerophosphate phosphohydrolase (EC 3.1.3.27), encoded by Epro_RS02955.
- CoA + 2 H+ + 12-methyl-tridecanoyl-ACP <-> fa1coa + ACP in the cytosol. 12-methyl-tridecanoyl-ACP:[acyl-carrier-protein] transferase (EC 2.3.1.0), encoded by Epro_RS01830.
- fa1coa + 1-isotetradecanoyl-sn-glycerol 3-phosphate -> CoA + H+ + 1,2-diisotetradecanoyl-sn-glycerol 3-phosphate in the cytosol. isotetradecanoyl-1-acylglycerol-3-phosphate O-acyltransferase (EC 2.3.1.51), encoded by Epro_RS06570.
- CTP + 1,2-diisotetradecanoyl-sn-glycerol 3-phosphate <-> PPi + H+ + CDP-1,2-diisotetradecanoylglycerol in the cytosol. isotetradecanoyl-phosphatidate cytidylyltransferase (EC 2.7.7.41), encoded by Epro_RS01410.
- L-Serine + CDP-1,2-diisotetradecanoylglycerol -> CMP + 2 H+ + Diisotetradecanoylphosphatidylserine in the cytosol. isotetradecanoyl-CDPdiacylglycerol-serine O-phosphatidyltransferase (EC 2.7.8.8), encoded by Epro_RS02580.
- 2 H+ + Diisotetradecanoylphosphatidylserine <-> CO2 + Diisotetradecanoylphosphatidylethanolamine in the cytosol. isotetradecanoyl-phosphatidylserine decarboxylase (EC 4.1.1.65), encoded by Epro_RS02575.
- Glycerol-3-phosphate + CDP-1,2-diisotetradecanoylglycerol <-> CMP + Diisotetradecanoylphosphatidylglycerophosphate in the cytosol. isotetradecanoyl-CDPdiacylglycerol:sn-glycerol-3-phosphate 3-phosphatidyltransferase (EC 2.7.8.5), encoded by Epro_RS02960.
- H2O + Diisotetradecanoylphosphatidylglycerophosphate -> Phosphate + H+ + Diisotetradecanoylphosphatidylglycerol in the cytosol. isotetradecanoyl-Phosphatidylglycerophosphate phosphohydrolase (EC 3.1.3.27), encoded by Epro_RS02955.
- Glycerol-3-phosphate + fa1coa -> CoA + 1-isotetradecanoyl-sn-glycerol 3-phosphate in the cytosol. isotetradecanoyl-glycerol-3-phosphate O-acyltransferase (EC 2.3.1.15), encoded by Epro_RS01820 and Epro_RS02785.
- CoA + 2 H+ + 15-methyl-hexa-decanoyl-ACP <-> fa11coa + ACP in the cytosol. 15-methyl-hexa-decanoyl-ACP:[acyl-carrier-protein] transferase (EC 2.3.1.0), encoded by Epro_RS01830.
- Glycerol-3-phosphate + fa11coa -> CoA + 1-isoheptadecanoyl-sn-glycerol 3-phosphate in the cytosol. isoheptadecanoyl-glycerol-3-phosphate O-acyltransferase (EC 2.3.1.15), encoded by Epro_RS01820 and Epro_RS02785.
- fa11coa + 1-isoheptadecanoyl-sn-glycerol 3-phosphate -> CoA + H+ + 1,2-diisoheptadecanoyl-sn-glycerol 3-phosphate in the cytosol. isoheptadecanoyl-1-acylglycerol-3-phosphate O-acyltransferase (EC 2.3.1.51), encoded by Epro_RS06570.
- CTP + 1,2-diisoheptadecanoyl-sn-glycerol 3-phosphate <-> PPi + H+ + CDP-1,2-diisoheptadecanoylglycerol in the cytosol. isoheptadecanoyl-phosphatidate cytidylyltransferase (EC 2.7.7.41), encoded by Epro_RS01410.
- L-Serine + CDP-1,2-diisoheptadecanoylglycerol -> CMP + 2 H+ + Diisoheptadecanoylphosphatidylserine in the cytosol. isoheptadecanoyl-CDPdiacylglycerol-serine O-phosphatidyltransferase (EC 2.7.8.8), encoded by Epro_RS02580.
- 2 H+ + Diisoheptadecanoylphosphatidylserine <-> CO2 + Diisoheptadecanoylphosphatidylethanolamine in the cytosol. isoheptadecanoyl-phosphatidylserine decarboxylase (EC 4.1.1.65), encoded by Epro_RS02575.
- Glycerol-3-phosphate + CDP-1,2-diisoheptadecanoylglycerol <-> CMP + Diisoheptadecanoylphosphatidylglycerophosphate in the cytosol. isoheptadecanoyl-CDPdiacylglycerol:sn-glycerol-3-phosphate 3-phosphatidyltransferase (EC 2.7.8.5), encoded by Epro_RS02960.
- H2O + Diisoheptadecanoylphosphatidylglycerophosphate -> Phosphate + H+ + Diisoheptadecanoylphosphatidylglycerol in the cytosol. isoheptadecanoyl-Phosphatidylglycerophosphate phosphohydrolase (EC 3.1.3.27), encoded by Epro_RS02955.
- Isovaleryl-CoA + ACP <-> CoA + H+ + isovaleryl-ACP in the cytosol. 3-methylbutanoyl-CoA:[acyl-carrier-protein] transferase (EC 2.3.1.0), encoded by Epro_RS01830.
- Malonyl-acyl-carrierprotein- + isovaleryl-ACP -> CO2 + ACP + 5-methyl-3-oxo-hexanoyl-ACP in the cytosol. 3-methylbutanoyl-ACP:malonyl-[acyl-carrier-protein] C-acyltransferase (decarboxylating) (EC 2.3.1.0), encoded by Epro_RS04885 and Epro_RS01825 and Epro_RS04815 and Epro_RS01845.
- NADPH + H+ + 5-methyl-3-oxo-hexanoyl-ACP <-> NADP + 5-methyl-3-hydroxy-hexanoyl-ACP in the cytosol. 5-methyl-3-oxo-hexanoyl-ACP:NADP+ oxidoreductase (EC 1.1.1.0), encoded by Epro_RS04895 and Epro_RS01835.
- 5-methyl-3-hydroxy-hexanoyl-ACP -> H2O + 5-methyl-trans-hex-2-enoyl-ACP in the cytosol. 5-methyl-3-hydroxy-hexanoyl-ACP hydro-lyase (EC 4.2.1.0), no gene assigned.
- NADH + H+ + 5-methyl-trans-hex-2-enoyl-ACP -> NAD + 5-methyl-hexanoyl-ACP in the cytosol. 5-methyl-trans-hex-2-enoyl-ACP:NAD+ oxidoreductase (A-specific) (EC 1.3.1.0), no gene assigned.
- Malonyl-acyl-carrierprotein- + 5-methyl-hexanoyl-ACP -> CO2 + ACP + 7-methyl-3-oxo-octanoyl-ACP in the cytosol. 5-methyl-hexanoyl-ACP:malonyl-[acyl-carrier-protein] C-acyltransferase (decarboxylating) (EC 2.3.1.0), encoded by Epro_RS04885 and Epro_RS01825 and Epro_RS04815 and Epro_RS01845.
- NADPH + H+ + 7-methyl-3-oxo-octanoyl-ACP <-> NADP + 7-methyl-3-hydroxy-octanoyl-ACP in the cytosol. 7-methyl-3-oxo-octanoyl-ACP:NADP+ oxidoreductase (EC 1.1.1.0), encoded by Epro_RS04895 and Epro_RS01835.
- 7-methyl-3-hydroxy-octanoyl-ACP -> H2O + 7-methyl-trans-oct-2-enoyl-ACP in the cytosol. 7-methyl-3-hydroxy-octanoyl-ACP hydro-lyase (EC 4.2.1.0), no gene assigned.
- NADH + H+ + 7-methyl-trans-oct-2-enoyl-ACP -> NAD + 7-methyl-octanoyl-ACP in the cytosol. 7-methyl-trans-oct-2-enoyl-ACP:NAD+ oxidoreductase (A-specific) (EC 1.3.1.0), no gene assigned.
- Malonyl-acyl-carrierprotein- + 7-methyl-octanoyl-ACP -> CO2 + ACP + 9-methyl-3-oxo-decanoyl-ACP in the cytosol. 7-methyl-octanoyl-ACP:malonyl-[acyl-carrier-protein] C-acyltransferase (decarboxylating) (EC 2.3.1.0), encoded by Epro_RS04885 and Epro_RS01825 and Epro_RS04815 and Epro_RS01845.
- NADPH + H+ + 9-methyl-3-oxo-decanoyl-ACP <-> NADP + 9-methyl-3-hydroxy-decanoyl-ACP in the cytosol. 9-methyl-3-oxo-decanoyl-ACP:NADP+ oxidoreductase (EC 1.1.1.0), encoded by Epro_RS04895 and Epro_RS01835.
- 9-methyl-3-hydroxy-decanoyl-ACP -> H2O + 9-methyl-trans-dec-2-enoyl-ACP in the cytosol. 9-methyl-3-hydroxy-decanoyl-ACP hydro-lyase (EC 4.2.1.0), no gene assigned.
- NADH + H+ + 9-methyl-trans-dec-2-enoyl-ACP -> NAD + 9-methyl-decanoyl-ACP in the cytosol. 9-methyl-trans-dec-2-enoyl-ACP:NAD+ oxidoreductase (A-specific) (EC 1.3.1.0), no gene assigned.
- Malonyl-acyl-carrierprotein- + 9-methyl-decanoyl-ACP -> CO2 + ACP + 11-methyl-3-oxo-dodecanoyl-ACP in the cytosol. 9-methyl-decanoyl-ACP:malonyl-[acyl-carrier-protein] C-acyltransferase (decarboxylating) (EC 2.3.1.0), encoded by Epro_RS04885 and Epro_RS01825 and Epro_RS04815 and Epro_RS01845.
- NADPH + H+ + 11-methyl-3-oxo-dodecanoyl-ACP <-> NADP + 11-methyl-3-hydroxy-dodecanoyl-ACP in the cytosol. 11-methyl-3-oxo-dodecanoyl-ACP:NADP+ oxidoreductase (EC 1.1.1.0), encoded by Epro_RS04895 and Epro_RS01835.
- 11-methyl-3-hydroxy-dodecanoyl-ACP -> H2O + 11-methyl-trans-dodec-2-enoyl-ACP in the cytosol. 11-methyl-3-hydroxy-dodecanoyl-ACP hydro-lyase (EC 4.2.1.0), no gene assigned.
- NADH + H+ + 11-methyl-trans-dodec-2-enoyl-ACP -> NAD + 11-methyl-dodecanoyl-ACP in the cytosol. 11-methyl-trans-dodec-2-enoyl-ACP:NAD+ oxidoreductase (A-specific) (EC 1.3.1.0), no gene assigned.
- Malonyl-acyl-carrierprotein- + 11-methyl-dodecanoyl-ACP -> CO2 + ACP + 13-methyl-3-oxo-tetra-decanoyl-ACP in the cytosol. 11-methyl-dodecanoyl-ACP:malonyl-[acyl-carrier-protein] C-acyltransferase (decarboxylating) (EC 2.3.1.0), encoded by Epro_RS04885 and Epro_RS01825 and Epro_RS04815 and Epro_RS01845.
- NADPH + H+ + 13-methyl-3-oxo-tetra-decanoyl-ACP <-> NADP + 13-methyl-3-hydroxy-tetra-decanoyl-ACP in the cytosol. 13-methyl-3-oxo-tetra-decanoyl-ACP:NADP+ oxidoreductase (EC 1.1.1.0), encoded by Epro_RS04895 and Epro_RS01835.
- 13-methyl-3-hydroxy-tetra-decanoyl-ACP -> H2O + 13-methyl-trans-tetra-dec-2-enoyl-ACP in the cytosol. 13-methyl-3-hydroxy-tetra-decanoyl-ACP hydro-lyase (EC 4.2.1.0), no gene assigned.
- NADH + H+ + 13-methyl-trans-tetra-dec-2-enoyl-ACP -> NAD + 13-methyl-tetra-decanoyl-ACP in the cytosol. 13-methyl-trans-tetra-dec-2-enoyl-ACP:NAD+ oxidoreductase (A-specific) (EC 1.3.1.0), no gene assigned.
- Malonyl-acyl-carrierprotein- + 13-methyl-tetra-decanoyl-ACP -> CO2 + ACP + 15-methyl-3-oxo-hexa-decanoyl-ACP in the cytosol. 13-methyl-tetra-decanoyl-ACP:malonyl-[acyl-carrier-protein] C-acyltransferase (decarboxylating) (EC 2.3.1.0), encoded by Epro_RS04885 and Epro_RS01825 and Epro_RS04815 and Epro_RS01845.
- NADPH + H+ + 15-methyl-3-oxo-hexa-decanoyl-ACP <-> NADP + 15-methyl-3-hydroxy-hexa-decanoyl-ACP in the cytosol. 15-methyl-3-oxo-hexa-decanoyl-ACP:NADP+ oxidoreductase (EC 1.1.1.0), encoded by Epro_RS04895 and Epro_RS01835.